# Polycyclic aromatic hydrocarbon degradation - Halorubrum sp. CBA1229
KEGG pathway halq00624
Organism: Halorubrum sp. CBA1229 (Prokaryotes > Archaea > Methanobacteriota > Halorubrum)
The steps and any description are KEGG's general ones. This genome's genes are matched to them by orthology.
Class: Metabolism > Xenobiotics biodegradation and metabolism

[Reactions]
- 4,5-Dihydroxyphthalate => 3,4-Dihydroxybenzoate. 4,5-Dihydroxyphthalate <=> 3,4-Dihydroxybenzoate + CO2 (R01635, EC 4.1.1.55). Catalysed by 4,5-dihydroxyphthalate decarboxylase: Hrr1229_000835, Hrr1229_000860, Hrr1229_001505.
- 4-Hydroxyphthalate => 3-Hydroxybenzoate. 4-Hydroxyphthalate <=> 3-Hydroxybenzoate + CO2 (R05375, EC 4.1.1.55). Catalysed by 4,5-dihydroxyphthalate decarboxylase: Hrr1229_000835, Hrr1229_000860, Hrr1229_001505.
